Glycerophospholipid metabolism in Saccharomyces cerevisiae S288C
Subsystem of The Consensus Genome-Scale Metabolic Model of Yeast (hongzhonglu/digital_cell_course), a genome-scale metabolic model of Saccharomyces cerevisiae S288C. It holds 145 reactions and 19 genes.

reaction | equation | compartment | EC | gene rule | PMID
ethanolamine kinase | ATP + ethanolamine -> ADP + H+ + O-phosphoethanolamine | cytoplasm | 2.7.1.32, 2.7.1.82 | EKI1 [YDR147W] or CKI1 [YLR133W] | 9506987
phosphoethanolamine cytidyltransferase | CTP + H+ + O-phosphoethanolamine -> CDP-ethanolamine + diphosphate | cytoplasm | 2.7.7.14 | ECT1 [YGR007W] | -
glycerol-3-phosphate dehydrogenase (NAD) | dihydroxyacetone phosphate + H+ + NADH -> glycerol 3-phosphate + NAD | cytoplasm | 1.1.1.8 | GPD1 [YDL022W] or GPD2 [YOL059W] | 8196651
glycerophosphodiester phosphodiesterase (glycerophosphocholine) | H2O + sn-glycero-3-phosphocholine -> choline + glycerol 3-phosphate + H+ | cytoplasm | 3.1.4.46 | GDE1 [YPL110C] | 16141200
choline kinase | ATP + choline -> ADP + choline phosphate + H+ | cytoplasm | 2.7.1.32 | CKI1 [YLR133W] | 10329685
acyl dhap reductase (16:0), ER membrane | H+ + NADPH + acylglycerone phosphate (16:0) -> NADP(+) + 1-acyl-sn-glycerol 3-phosphate (16:0) | endoplasmic reticulum membrane | 1.1.1.101 | AYR1 [YIL124W] | 22345606
acyl dhap reductase (16:1), ER membrane | H+ + NADPH + acylglycerone phosphate (16:1) -> NADP(+) + 1-acyl-sn-glycerol 3-phosphate (16:1) | endoplasmic reticulum membrane | 1.1.1.101 | AYR1 [YIL124W] | 22345606
acyl dhap reductase (18:0), ER membrane | H+ + NADPH + acylglycerone phosphate (18:0) -> NADP(+) + 1-acyl-sn-glycerol 3-phosphate (18:0) | endoplasmic reticulum membrane | 1.1.1.101 | AYR1 [YIL124W] | 22345606
acyl dhap reductase (18:1), ER membrane | H+ + NADPH + acylglycerone phosphate (18:1) -> NADP(+) + 1-acyl-sn-glycerol 3-phosphate (18:1) | endoplasmic reticulum membrane | 1.1.1.101 | AYR1 [YIL124W] | 22345606
acyl dhap reductase (16:0), lipid particle | H+ + acylglycerone phosphate (16:0) + NADPH -> 1-acyl-sn-glycerol 3-phosphate (16:0) + NADP(+) | lipid particle | 1.1.1.101 | AYR1 [YIL124W] | 22345606
acyl dhap reductase (16:1), lipid particle | H+ + acylglycerone phosphate (16:1) + NADPH -> 1-acyl-sn-glycerol 3-phosphate (16:1) + NADP(+) | lipid particle | 1.1.1.101 | AYR1 [YIL124W] | 22345606
acyl dhap reductase (18:0), lipid particle | H+ + acylglycerone phosphate (18:0) + NADPH -> 1-acyl-sn-glycerol 3-phosphate (18:0) + NADP(+) | lipid particle | 1.1.1.101 | AYR1 [YIL124W] | 22345606
acyl dhap reductase (18:1), lipid particle | H+ + acylglycerone phosphate (18:1) + NADPH -> 1-acyl-sn-glycerol 3-phosphate (18:1) + NADP(+) | lipid particle | 1.1.1.101 | AYR1 [YIL124W] | 22345606
CDP-diacylglycerol synthase (1-16:0, 2-16:1), ER membrane | H+ + phosphatidate (1-16:0, 2-16:1) + CTP <-> diphosphate + CDP-diacylglycerol (1-16:0, 2-16:1) | endoplasmic reticulum membrane | 2.7.7.41 | CDS1 [YBR029C] | 22345606
PS synthase (1-16:0, 2-16:1), ER membrane | CDP-diacylglycerol (1-16:0, 2-16:1) + L-serine -> 2 H+ + CMP + phosphatidyl-L-serine (1-16:0, 2-16:1) | endoplasmic reticulum membrane | 2.7.8.8 | CHO1 [YER026C] | 22345606
CDP-diacylglycerol synthase (1-16:1, 2-16:1), ER membrane | H+ + phosphatidate (1-16:1, 2-16:1) + CTP <-> diphosphate + CDP-diacylglycerol (1-16:1, 2-16:1) | endoplasmic reticulum membrane | 2.7.7.41 | CDS1 [YBR029C] | 22345606
PS synthase (1-16:1, 2-16:1), ER membrane | CDP-diacylglycerol (1-16:1, 2-16:1) + L-serine -> 2 H+ + CMP + phosphatidyl-L-serine (1-16:1, 2-16:1) | endoplasmic reticulum membrane | 2.7.8.8 | CHO1 [YER026C] | 22345606
CDP-diacylglycerol synthase (1-18:0, 2-16:1), ER membrane | H+ + phosphatidate (1-18:0, 2-16:1) + CTP <-> diphosphate + CDP-diacylglycerol (1-18:0, 2-16:1) | endoplasmic reticulum membrane | 2.7.7.41 | CDS1 [YBR029C] | 22345606
PS synthase (1-18:0, 2-16:1), ER membrane | CDP-diacylglycerol (1-18:0, 2-16:1) + L-serine -> 2 H+ + CMP + phosphatidyl-L-serine (1-18:0, 2-16:1) | endoplasmic reticulum membrane | 2.7.8.8 | CHO1 [YER026C] | 22345606
CDP-diacylglycerol synthase (1-16:0, 2-18:1), ER membrane | H+ + phosphatidate (1-16:0, 2-18:1) + CTP <-> diphosphate + CDP-diacylglycerol (1-16:0, 2-18:1) | endoplasmic reticulum membrane | 2.7.7.41 | CDS1 [YBR029C] | 22345606
PS synthase (1-16:0, 2-18:1), ER membrane | CDP-diacylglycerol (1-16:0, 2-18:1) + L-serine -> 2 H+ + CMP + phosphatidyl-L-serine (1-16:0, 2-18:1) | endoplasmic reticulum membrane | 2.7.8.8 | CHO1 [YER026C] | 22345606
CDP-diacylglycerol synthase (1-16:1, 2-18:1), ER membrane | H+ + phosphatidate (1-16:1, 2-18:1) + CTP <-> diphosphate + CDP-diacylglycerol (1-16:1, 2-18:1) | endoplasmic reticulum membrane | 2.7.7.41 | CDS1 [YBR029C] | 22345606
PS synthase (1-16:1, 2-18:1), ER membrane | CDP-diacylglycerol (1-16:1, 2-18:1) + L-serine -> 2 H+ + CMP + phosphatidyl-L-serine (1-16:1, 2-18:1) | endoplasmic reticulum membrane | 2.7.8.8 | CHO1 [YER026C] | 22345606
CDP-diacylglycerol synthase (1-18:0, 2-18:1), ER membrane | H+ + phosphatidate (1-18:0, 2-18:1) + CTP <-> diphosphate + CDP-diacylglycerol (1-18:0, 2-18:1) | endoplasmic reticulum membrane | 2.7.7.41 | CDS1 [YBR029C] | 22345606
PS synthase (1-18:0, 2-18:1), ER membrane | CDP-diacylglycerol (1-18:0, 2-18:1) + L-serine -> 2 H+ + CMP + phosphatidyl-L-serine (1-18:0, 2-18:1) | endoplasmic reticulum membrane | 2.7.8.8 | CHO1 [YER026C] | 22345606
PS synthase (1-18:1, 2-16:1), ER membrane | CDP-diacylglycerol (1-18:1, 2-16:1) + L-serine -> 2 H+ + CMP + phosphatidyl-L-serine (1-18:1, 2-16:1) | endoplasmic reticulum membrane | 2.7.8.8 | CHO1 [YER026C] | 22345606
PS synthase (1-18:1, 2-18:1), ER membrane | CDP-diacylglycerol (1-18:1, 2-18:1) + L-serine -> 2 H+ + CMP + phosphatidyl-L-serine (1-18:1, 2-18:1) | endoplasmic reticulum membrane | 2.7.8.8 | CHO1 [YER026C] | 22345606
PS decarboxylase (1-16:0, 2-16:1), mitochondrial membrane | phosphatidyl-L-serine (1-16:0, 2-16:1) -> carbon dioxide + phosphatidylethanolamine (1-16:0, 2-16:1) | mitochondrial membrane | 4.1.1.65 | PSD1 [YNL169C] | 22345606
PS decarboxylase (1-16:1, 2-16:1), mitochondrial membrane | phosphatidyl-L-serine (1-16:1, 2-16:1) -> carbon dioxide + phosphatidylethanolamine (1-16:1, 2-16:1) | mitochondrial membrane | 4.1.1.65 | PSD1 [YNL169C] | 22345606
PS decarboxylase (1-18:0, 2-16:1), mitochondrial membrane | phosphatidyl-L-serine (1-18:0, 2-16:1) -> carbon dioxide + phosphatidylethanolamine (1-18:0, 2-16:1) | mitochondrial membrane | 4.1.1.65 | PSD1 [YNL169C] | 22345606
PS decarboxylase (1-18:1, 2-16:1), mitochondrial membrane | phosphatidyl-L-serine (1-18:1, 2-16:1) -> carbon dioxide + phosphatidylethanolamine (1-18:1, 2-16:1) | mitochondrial membrane | 4.1.1.65 | PSD1 [YNL169C] | 22345606
PS decarboxylase (1-16:0, 2-18:1), mitochondrial membrane | phosphatidyl-L-serine (1-16:0, 2-18:1) -> carbon dioxide + phosphatidylethanolamine (1-16:0, 2-18:1) | mitochondrial membrane | 4.1.1.65 | PSD1 [YNL169C] | 22345606
PS decarboxylase (1-16:1, 2-18:1), mitochondrial membrane | phosphatidyl-L-serine (1-16:1, 2-18:1) -> carbon dioxide + phosphatidylethanolamine (1-16:1, 2-18:1) | mitochondrial membrane | 4.1.1.65 | PSD1 [YNL169C] | 22345606
PS decarboxylase (1-18:0, 2-18:1), mitochondrial membrane | phosphatidyl-L-serine (1-18:0, 2-18:1) -> carbon dioxide + phosphatidylethanolamine (1-18:0, 2-18:1) | mitochondrial membrane | 4.1.1.65 | PSD1 [YNL169C] | 22345606
PS decarboxylase (1-18:1, 2-18:1), mitochondrial membrane | phosphatidyl-L-serine (1-18:1, 2-18:1) -> carbon dioxide + phosphatidylethanolamine (1-18:1, 2-18:1) | mitochondrial membrane | 4.1.1.65 | PSD1 [YNL169C] | 22345606
PS decarboxylase (1-16:0, 2-16:1), Golgi membrane | phosphatidyl-L-serine (1-16:0, 2-16:1) -> carbon dioxide + phosphatidylethanolamine (1-16:0, 2-16:1) | Golgi membrane | 4.1.1.65 | PSD2 [YGR170W] | 22345606
PS decarboxylase (1-16:1, 2-16:1), Golgi membrane | phosphatidyl-L-serine (1-16:1, 2-16:1) -> carbon dioxide + phosphatidylethanolamine (1-16:1, 2-16:1) | Golgi membrane | 4.1.1.65 | PSD2 [YGR170W] | 22345606
PS decarboxylase (1-18:0, 2-16:1), Golgi membrane | phosphatidyl-L-serine (1-18:0, 2-16:1) -> carbon dioxide + phosphatidylethanolamine (1-18:0, 2-16:1) | Golgi membrane | 4.1.1.65 | PSD2 [YGR170W] | 22345606
PS decarboxylase (1-18:1, 2-16:1), Golgi membrane | phosphatidyl-L-serine (1-18:1, 2-16:1) -> carbon dioxide + phosphatidylethanolamine (1-18:1, 2-16:1) | Golgi membrane | 4.1.1.65 | PSD2 [YGR170W] | 22345606
PS decarboxylase (1-16:0, 2-18:1), Golgi membrane | phosphatidyl-L-serine (1-16:0, 2-18:1) -> carbon dioxide + phosphatidylethanolamine (1-16:0, 2-18:1) | Golgi membrane | 4.1.1.65 | PSD2 [YGR170W] | 22345606
PS decarboxylase (1-16:1, 2-18:1), Golgi membrane | phosphatidyl-L-serine (1-16:1, 2-18:1) -> carbon dioxide + phosphatidylethanolamine (1-16:1, 2-18:1) | Golgi membrane | 4.1.1.65 | PSD2 [YGR170W] | 22345606
PS decarboxylase (1-18:0, 2-18:1), Golgi membrane | phosphatidyl-L-serine (1-18:0, 2-18:1) -> carbon dioxide + phosphatidylethanolamine (1-18:0, 2-18:1) | Golgi membrane | 4.1.1.65 | PSD2 [YGR170W] | 22345606
PS decarboxylase (1-18:1, 2-18:1), Golgi membrane | phosphatidyl-L-serine (1-18:1, 2-18:1) -> carbon dioxide + phosphatidylethanolamine (1-18:1, 2-18:1) | Golgi membrane | 4.1.1.65 | PSD2 [YGR170W] | 22345606
PS decarboxylase (1-16:0, 2-16:1), vacuolar membrane | phosphatidyl-L-serine (1-16:0, 2-16:1) -> carbon dioxide + phosphatidylethanolamine (1-16:0, 2-16:1) | vacuolar membrane | 4.1.1.65 | PSD2 [YGR170W] | 22345606
PS decarboxylase (1-16:1, 2-16:1), vacuolar membrane | phosphatidyl-L-serine (1-16:1, 2-16:1) -> carbon dioxide + phosphatidylethanolamine (1-16:1, 2-16:1) | vacuolar membrane | 4.1.1.65 | PSD2 [YGR170W] | 22345606
PS decarboxylase (1-18:0, 2-16:1), vacuolar membrane | phosphatidyl-L-serine (1-18:0, 2-16:1) -> carbon dioxide + phosphatidylethanolamine (1-18:0, 2-16:1) | vacuolar membrane | 4.1.1.65 | PSD2 [YGR170W] | 22345606
PS decarboxylase (1-18:1, 2-16:1), vacuolar membrane | phosphatidyl-L-serine (1-18:1, 2-16:1) -> carbon dioxide + phosphatidylethanolamine (1-18:1, 2-16:1) | vacuolar membrane | 4.1.1.65 | PSD2 [YGR170W] | 22345606
PS decarboxylase (1-16:0, 2-18:1), vacuolar membrane | phosphatidyl-L-serine (1-16:0, 2-18:1) -> carbon dioxide + phosphatidylethanolamine (1-16:0, 2-18:1) | vacuolar membrane | 4.1.1.65 | PSD2 [YGR170W] | 22345606
PS decarboxylase (1-16:1, 2-18:1), vacuolar membrane | phosphatidyl-L-serine (1-16:1, 2-18:1) -> carbon dioxide + phosphatidylethanolamine (1-16:1, 2-18:1) | vacuolar membrane | 4.1.1.65 | PSD2 [YGR170W] | 22345606
PS decarboxylase (1-18:0, 2-18:1), vacuolar membrane | phosphatidyl-L-serine (1-18:0, 2-18:1) -> carbon dioxide + phosphatidylethanolamine (1-18:0, 2-18:1) | vacuolar membrane | 4.1.1.65 | PSD2 [YGR170W] | 22345606
PS decarboxylase (1-18:1, 2-18:1), vacuolar membrane | phosphatidyl-L-serine (1-18:1, 2-18:1) -> carbon dioxide + phosphatidylethanolamine (1-18:1, 2-18:1) | vacuolar membrane | 4.1.1.65 | PSD2 [YGR170W] | 22345606
PE methyltransferase (1-16:0, 2-16:1), ER membrane | phosphatidylethanolamine (1-16:0, 2-16:1) + S-adenosyl-L-methionine -> H+ + S-adenosyl-L-homocysteine + phosphatidyl-N-methylethanolamine (1-16:0, 2-16:1) | endoplasmic reticulum membrane | 2.1.1.17, 2.1.1.71 | CHO2 [YGR157W] or OPI3 [YJR073C] | 22345606
phosphatidyl-N-methylethanolamine methyltransferase (1-16:0, 2-16:1), ER membrane | S-adenosyl-L-methionine + phosphatidyl-N-methylethanolamine (1-16:0, 2-16:1) -> H+ + S-adenosyl-L-homocysteine + phosphatidyl-N,N-dimethylethanolamine (1-16:0, 2-16:1) | endoplasmic reticulum membrane | 2.1.1.17, 2.1.1.71 | OPI3 [YJR073C] | 22345606
phosphatidyl-N,N-dimethylethanolamine methyltransferase (1-16:0, 2-16:1), ER membrane | S-adenosyl-L-methionine + phosphatidyl-N,N-dimethylethanolamine (1-16:0, 2-16:1) -> H+ + S-adenosyl-L-homocysteine + phosphatidylcholine (1-16:0, 2-16:1) | endoplasmic reticulum membrane | 2.1.1.17, 2.1.1.71 | OPI3 [YJR073C] | 22345606
PE methyltransferase (1-16:0, 2-18:1), ER membrane | S-adenosyl-L-methionine + phosphatidylethanolamine (1-16:0, 2-18:1) -> H+ + S-adenosyl-L-homocysteine + phosphatidyl-N-methylethanolamine (1-16:0, 2-18:1) | endoplasmic reticulum membrane | 2.1.1.17, 2.1.1.71 | CHO2 [YGR157W] or OPI3 [YJR073C] | 22345606
phosphatidyl-N-methylethanolamine methyltransferase (1-16:0, 2-18:1), ER membrane | S-adenosyl-L-methionine + phosphatidyl-N-methylethanolamine (1-16:0, 2-18:1) -> H+ + S-adenosyl-L-homocysteine + phosphatidyl-N,N-dimethylethanolamine (1-16:0, 2-18:1) | endoplasmic reticulum membrane | 2.1.1.17, 2.1.1.71 | OPI3 [YJR073C] | 22345606
phosphatidyl-N,N-dimethylethanolamine methyltransferase (1-16:0, 2-18:1), ER membrane | S-adenosyl-L-methionine + phosphatidyl-N,N-dimethylethanolamine (1-16:0, 2-18:1) -> H+ + S-adenosyl-L-homocysteine + phosphatidylcholine (1-16:0, 2-18:1) | endoplasmic reticulum membrane | 2.1.1.17, 2.1.1.71 | OPI3 [YJR073C] | 22345606
PE methyltransferase (1-16:1, 2-18:1), ER membrane | S-adenosyl-L-methionine + phosphatidylethanolamine (1-16:1, 2-18:1) -> H+ + S-adenosyl-L-homocysteine + phosphatidyl-N-methylethanolamine (1-16:1, 2-18:1) | endoplasmic reticulum membrane | 2.1.1.17, 2.1.1.71 | CHO2 [YGR157W] or OPI3 [YJR073C] | 22345606
phosphatidyl-N-methylethanolamine methyltransferase (1-16:1, 2-18:1), ER membrane | S-adenosyl-L-methionine + phosphatidyl-N-methylethanolamine (1-16:1, 2-18:1) -> H+ + S-adenosyl-L-homocysteine + phosphatidyl-N,N-dimethylethanolamine (1-16:1, 2-18:1) | endoplasmic reticulum membrane | 2.1.1.17, 2.1.1.71 | OPI3 [YJR073C] | 22345606
phosphatidyl-N,N-dimethylethanolamine methyltransferase (1-16:1, 2-18:1), ER membrane | S-adenosyl-L-methionine + phosphatidyl-N,N-dimethylethanolamine (1-16:1, 2-18:1) -> H+ + S-adenosyl-L-homocysteine + phosphatidylcholine (1-16:1, 2-18:1) | endoplasmic reticulum membrane | 2.1.1.17, 2.1.1.71 | OPI3 [YJR073C] | 22345606
PE methyltransferase (1-18:0, 2-18:1), ER membrane | S-adenosyl-L-methionine + phosphatidylethanolamine (1-18:0, 2-18:1) -> H+ + S-adenosyl-L-homocysteine + phosphatidyl-N-methylethanolamine (1-18:0, 2-18:1) | endoplasmic reticulum membrane | 2.1.1.17, 2.1.1.71 | CHO2 [YGR157W] or OPI3 [YJR073C] | 22345606
phosphatidyl-N-methylethanolamine methyltransferase (1-18:0, 2-18:1), ER membrane | S-adenosyl-L-methionine + phosphatidyl-N-methylethanolamine (1-18:0, 2-18:1) -> H+ + S-adenosyl-L-homocysteine + phosphatidyl-N,N-dimethylethanolamine (1-18:0, 2-18:1) | endoplasmic reticulum membrane | 2.1.1.17, 2.1.1.71 | OPI3 [YJR073C] | 22345606
phosphatidyl-N,N-dimethylethanolamine methyltransferase (1-18:0, 2-18:1), ER membrane | S-adenosyl-L-methionine + phosphatidyl-N,N-dimethylethanolamine (1-18:0, 2-18:1) -> H+ + S-adenosyl-L-homocysteine + phosphatidylcholine (1-18:0, 2-18:1) | endoplasmic reticulum membrane | 2.1.1.17, 2.1.1.71 | OPI3 [YJR073C] | 22345606
cholinephosphotransferase (1-16:0, 2-16:1), ER membrane | diglyceride (1-16:0, 2-16:1) + CDP-choline -> H+ + CMP + phosphatidylcholine (1-16:0, 2-16:1) | endoplasmic reticulum membrane | 2.7.8.1, 2.7.8.2 | EPT1 [YHR123W] or CPT1 [YNL130C] | 22345606
cholinephosphotransferase (1-16:1, 2-16:1), ER membrane | diglyceride (1-16:1, 2-16:1) + CDP-choline -> H+ + CMP + phosphatidylcholine (1-16:1, 2-16:1) | endoplasmic reticulum membrane | 2.7.8.1, 2.7.8.2 | EPT1 [YHR123W] or CPT1 [YNL130C] | 22345606
cholinephosphotransferase (1-18:0, 2-16:1), ER membrane | diglyceride (1-18:0, 2-16:1) + CDP-choline -> H+ + CMP + phosphatidylcholine (1-18:0, 2-16:1) | endoplasmic reticulum membrane | 2.7.8.1, 2.7.8.2 | EPT1 [YHR123W] or CPT1 [YNL130C] | 22345606
cholinephosphotransferase (1-18:1, 2-16:1), ER membrane | diglyceride (1-18:1, 2-16:1) + CDP-choline -> H+ + CMP + phosphatidylcholine (1-18:1, 2-16:1) | endoplasmic reticulum membrane | 2.7.8.1, 2.7.8.2 | EPT1 [YHR123W] or CPT1 [YNL130C] | 22345606
cholinephosphotransferase (1-16:0, 2-18:1), ER membrane | diglyceride (1-16:0, 2-18:1) + CDP-choline -> H+ + CMP + phosphatidylcholine (1-16:0, 2-18:1) | endoplasmic reticulum membrane | 2.7.8.1, 2.7.8.2 | EPT1 [YHR123W] or CPT1 [YNL130C] | 22345606
cholinephosphotransferase (1-16:1, 2-18:1), ER membrane | diglyceride (1-16:1, 2-18:1) + CDP-choline -> H+ + CMP + phosphatidylcholine (1-16:1, 2-18:1) | endoplasmic reticulum membrane | 2.7.8.1, 2.7.8.2 | EPT1 [YHR123W] or CPT1 [YNL130C] | 22345606
cholinephosphotransferase (1-18:0, 2-18:1), ER membrane | diglyceride (1-18:0, 2-18:1) + CDP-choline -> H+ + CMP + phosphatidylcholine (1-18:0, 2-18:1) | endoplasmic reticulum membrane | 2.7.8.1, 2.7.8.2 | EPT1 [YHR123W] or CPT1 [YNL130C] | 22345606
cholinephosphotransferase (1-18:1, 2-18:1), ER membrane | diglyceride (1-18:1, 2-18:1) + CDP-choline -> H+ + CMP + phosphatidylcholine (1-18:1, 2-18:1) | endoplasmic reticulum membrane | 2.7.8.1, 2.7.8.2 | EPT1 [YHR123W] or CPT1 [YNL130C] | 22345606
CL (1-16:0, 2-16:1, 3-16:0, 4-16:1) phospholipase (1-position), mitochondrial membrane | H2O + cardiolipin (1-16:0, 2-16:1, 3-16:0, 4-16:1) -> H+ + monolysocardiolipin (2-16:1, 3-16:0, 4-16:1) + palmitate | mitochondrial membrane | 3.5.1.- | CLD1 [YGR110W] | 22345606
CL (1-16:0, 2-16:1, 3-16:1, 4-16:1) phospholipase (1-position), mitochondrial membrane | H2O + cardiolipin (1-16:0, 2-16:1, 3-16:1, 4-16:1) -> H+ + palmitate + monolysocardiolipin (2-16:1, 3-16:1, 4-16:1) | mitochondrial membrane | 3.5.1.- | CLD1 [YGR110W] | 22345606
CL (1-16:0, 2-16:1, 3-18:0, 4-16:1) phospholipase (1-position), mitochondrial membrane | H2O + cardiolipin (1-16:0, 2-16:1, 3-18:0, 4-16:1) -> H+ + palmitate + monolysocardiolipin (2-16:1, 3-18:0, 4-16:1) | mitochondrial membrane | 3.5.1.- | CLD1 [YGR110W] | 22345606
CL (1-16:0, 2-16:1, 3-18:1, 4-16:1) phospholipase (1-position), mitochondrial membrane | H2O + cardiolipin (1-16:0, 2-16:1, 3-18:1, 4-16:1) -> H+ + palmitate + monolysocardiolipin (2-16:1, 3-18:1, 4-16:1) | mitochondrial membrane | 3.5.1.- | CLD1 [YGR110W] | 22345606
CL (1-16:0, 2-16:1, 3-16:0, 4-18:1) phospholipase (1-position), mitochondrial membrane | H2O + cardiolipin (1-16:0, 2-16:1, 3-16:0, 4-18:1) -> H+ + palmitate + monolysocardiolipin (2-16:1, 3-16:0, 4-18:1) | mitochondrial membrane | 3.5.1.- | CLD1 [YGR110W] | 22345606
CL (1-16:0, 2-16:1, 3-16:1, 4-18:1) phospholipase (1-position), mitochondrial membrane | H2O + cardiolipin (1-16:0, 2-16:1, 3-16:1, 4-18:1) -> H+ + palmitate + monolysocardiolipin (2-16:1, 3-16:1, 4-18:1) | mitochondrial membrane | 3.5.1.- | CLD1 [YGR110W] | 22345606
CL (1-18:0, 2-16:1, 3-16:0, 4-16:1) phospholipase (1-position), mitochondrial membrane | H2O + cardiolipin (1-18:0, 2-16:1, 3-16:0, 4-16:1) -> H+ + monolysocardiolipin (2-16:1, 3-16:0, 4-16:1) + stearate | mitochondrial membrane | 3.5.1.- | CLD1 [YGR110W] | 22345606
CL (1-18:0, 2-16:1, 3-16:1, 4-16:1) phospholipase (1-position), mitochondrial membrane | H2O + cardiolipin (1-18:0, 2-16:1, 3-16:1, 4-16:1) -> H+ + monolysocardiolipin (2-16:1, 3-16:1, 4-16:1) + stearate | mitochondrial membrane | 3.5.1.- | CLD1 [YGR110W] | 22345606
CL (1-18:0, 2-16:1, 3-18:0, 4-16:1) phospholipase (1-position), mitochondrial membrane | H2O + cardiolipin (1-18:0, 2-16:1, 3-18:0, 4-16:1) -> H+ + monolysocardiolipin (2-16:1, 3-18:0, 4-16:1) + stearate | mitochondrial membrane | 3.5.1.- | CLD1 [YGR110W] | 22345606
CL (1-18:0, 2-16:1, 3-18:1, 4-16:1) phospholipase (1-position), mitochondrial membrane | H2O + cardiolipin (1-18:0, 2-16:1, 3-18:1, 4-16:1) -> H+ + monolysocardiolipin (2-16:1, 3-18:1, 4-16:1) + stearate | mitochondrial membrane | 3.5.1.- | CLD1 [YGR110W] | 22345606
CL (1-18:0, 2-16:1, 3-16:0, 4-18:1) phospholipase (1-position), mitochondrial membrane | H2O + cardiolipin (1-18:0, 2-16:1, 3-16:0, 4-18:1) -> H+ + monolysocardiolipin (2-16:1, 3-16:0, 4-18:1) + stearate | mitochondrial membrane | 3.5.1.- | CLD1 [YGR110W] | 22345606
CL (1-18:0, 2-16:1, 3-16:1, 4-18:1) phospholipase (1-position), mitochondrial membrane | H2O + cardiolipin (1-18:0, 2-16:1, 3-16:1, 4-18:1) -> H+ + monolysocardiolipin (2-16:1, 3-16:1, 4-18:1) + stearate | mitochondrial membrane | 3.5.1.- | CLD1 [YGR110W] | 22345606
CL (1-16:0, 2-18:1, 3-16:0, 4-16:1) phospholipase (1-position), mitochondrial membrane | H2O + cardiolipin (1-16:0, 2-18:1, 3-16:0, 4-16:1) -> H+ + palmitate + monolysocardiolipin (2-18:1, 3-16:0, 4-16:1) | mitochondrial membrane | 3.5.1.- | CLD1 [YGR110W] | 22345606
CL (1-16:0, 2-18:1, 3-16:1, 4-16:1) phospholipase (1-position), mitochondrial membrane | H2O + cardiolipin (1-16:0, 2-18:1, 3-16:1, 4-16:1) -> H+ + palmitate + monolysocardiolipin (2-18:1, 3-16:1, 4-16:1) | mitochondrial membrane | 3.5.1.- | CLD1 [YGR110W] | 22345606
CL (1-16:0, 2-18:1, 3-18:0, 4-16:1) phospholipase (1-position), mitochondrial membrane | H2O + cardiolipin (1-16:0, 2-18:1, 3-18:0, 4-16:1) -> H+ + palmitate + monolysocardiolipin (2-18:1, 3-18:0, 4-16:1) | mitochondrial membrane | 3.5.1.- | CLD1 [YGR110W] | 22345606
CL (1-16:0, 2-18:1, 3-18:1, 4-16:1) phospholipase (1-position), mitochondrial membrane | H2O + cardiolipin (1-16:0, 2-18:1, 3-18:1, 4-16:1) -> H+ + palmitate + monolysocardiolipin (2-18:1, 3-18:1, 4-16:1) | mitochondrial membrane | 3.5.1.- | CLD1 [YGR110W] | 22345606
CL (1-16:0, 2-18:1, 3-16:0, 4-18:1) phospholipase (1-position), mitochondrial membrane | H2O + cardiolipin (1-16:0, 2-18:1, 3-16:0, 4-18:1) -> H+ + palmitate + monolysocardiolipin (2-18:1, 3-16:0, 4-18:1) | mitochondrial membrane | 3.5.1.- | CLD1 [YGR110W] | 22345606
CL (1-16:0, 2-18:1, 3-16:1, 4-18:1) phospholipase (1-position), mitochondrial membrane | H2O + cardiolipin (1-16:0, 2-18:1, 3-16:1, 4-18:1) -> H+ + palmitate + monolysocardiolipin (2-18:1, 3-16:1, 4-18:1) | mitochondrial membrane | 3.5.1.- | CLD1 [YGR110W] | 22345606
CL (1-16:0, 2-16:1, 3-16:0, 4-16:1) phospholipase (3-position), mitochondrial membrane | H2O + cardiolipin (1-16:0, 2-16:1, 3-16:0, 4-16:1) -> H+ + palmitate + monolysocardiolipin (1-16:0, 2-16:1, 4-16:1) | mitochondrial membrane | 3.5.1.- | CLD1 [YGR110W] | 22345606
CL (1-16:0, 2-16:1, 3-18:0, 4-16:1) phospholipase (3-position), mitochondrial membrane | H2O + cardiolipin (1-16:0, 2-16:1, 3-18:0, 4-16:1) -> H+ + stearate + monolysocardiolipin (1-16:0, 2-16:1, 4-16:1) | mitochondrial membrane | 3.5.1.- | CLD1 [YGR110W] | 22345606
CL (1-16:0, 2-16:1, 3-16:0, 4-18:1) phospholipase (3-position), mitochondrial membrane | H2O + cardiolipin (1-16:0, 2-16:1, 3-16:0, 4-18:1) -> H+ + palmitate + monolysocardiolipin (1-16:0, 2-16:1, 4-18:1) | mitochondrial membrane | 3.5.1.- | CLD1 [YGR110W] | 22345606
CL (1-16:1, 2-16:1, 3-16:0, 4-16:1) phospholipase (3-position), mitochondrial membrane | H2O + cardiolipin (1-16:1, 2-16:1, 3-16:0, 4-16:1) -> H+ + palmitate + monolysocardiolipin (1-16:1, 2-16:1, 4-16:1) | mitochondrial membrane | 3.5.1.- | CLD1 [YGR110W] | 22345606
CL (1-16:1, 2-16:1, 3-18:0, 4-16:1) phospholipase (3-position), mitochondrial membrane | H2O + cardiolipin (1-16:1, 2-16:1, 3-18:0, 4-16:1) -> H+ + stearate + monolysocardiolipin (1-16:1, 2-16:1, 4-16:1) | mitochondrial membrane | 3.5.1.- | CLD1 [YGR110W] | 22345606
CL (1-16:1, 2-16:1, 3-16:0, 4-18:1) phospholipase (3-position), mitochondrial membrane | H2O + cardiolipin (1-16:1, 2-16:1, 3-16:0, 4-18:1) -> H+ + palmitate + monolysocardiolipin (1-16:1, 2-16:1, 4-18:1) | mitochondrial membrane | 3.5.1.- | CLD1 [YGR110W] | 22345606
CL (1-18:0, 2-16:1, 3-16:0, 4-16:1) phospholipase (3-position), mitochondrial membrane | H2O + cardiolipin (1-18:0, 2-16:1, 3-16:0, 4-16:1) -> H+ + palmitate + monolysocardiolipin (1-18:0, 2-16:1, 4-16:1) | mitochondrial membrane | 3.5.1.- | CLD1 [YGR110W] | 22345606
CL (1-18:0, 2-16:1, 3-18:0, 4-16:1) phospholipase (3-position), mitochondrial membrane | H2O + cardiolipin (1-18:0, 2-16:1, 3-18:0, 4-16:1) -> H+ + stearate + monolysocardiolipin (1-18:0, 2-16:1, 4-16:1) | mitochondrial membrane | 3.5.1.- | CLD1 [YGR110W] | 22345606
CL (1-18:0, 2-16:1, 3-16:0, 4-18:1) phospholipase (3-position), mitochondrial membrane | H2O + cardiolipin (1-18:0, 2-16:1, 3-16:0, 4-18:1) -> H+ + palmitate + monolysocardiolipin (1-18:0, 2-16:1, 4-18:1) | mitochondrial membrane | 3.5.1.- | CLD1 [YGR110W] | 22345606
CL (1-18:1, 2-16:1, 3-16:0, 4-16:1) phospholipase (3-position), mitochondrial membrane | H2O + cardiolipin (1-18:1, 2-16:1, 3-16:0, 4-16:1) -> H+ + palmitate + monolysocardiolipin (1-18:1, 2-16:1, 4-16:1) | mitochondrial membrane | 3.5.1.- | CLD1 [YGR110W] | 22345606
CL (1-18:1, 2-16:1, 3-18:0, 4-16:1) phospholipase (3-position), mitochondrial membrane | H2O + cardiolipin (1-18:1, 2-16:1, 3-18:0, 4-16:1) -> H+ + stearate + monolysocardiolipin (1-18:1, 2-16:1, 4-16:1) | mitochondrial membrane | 3.5.1.- | CLD1 [YGR110W] | 22345606
CL (1-18:1, 2-16:1, 3-16:0, 4-18:1) phospholipase (3-position), mitochondrial membrane | H2O + cardiolipin (1-18:1, 2-16:1, 3-16:0, 4-18:1) -> H+ + palmitate + monolysocardiolipin (1-18:1, 2-16:1, 4-18:1) | mitochondrial membrane | 3.5.1.- | CLD1 [YGR110W] | 22345606
CL (1-16:0, 2-18:1, 3-16:0, 4-16:1) phospholipase (3-position), mitochondrial membrane | H2O + cardiolipin (1-16:0, 2-18:1, 3-16:0, 4-16:1) -> H+ + palmitate + monolysocardiolipin (1-16:0, 2-18:1, 4-16:1) | mitochondrial membrane | 3.5.1.- | CLD1 [YGR110W] | 22345606
CL (1-16:0, 2-18:1, 3-18:0, 4-16:1) phospholipase (3-position), mitochondrial membrane | H2O + cardiolipin (1-16:0, 2-18:1, 3-18:0, 4-16:1) -> H+ + stearate + monolysocardiolipin (1-16:0, 2-18:1, 4-16:1) | mitochondrial membrane | 3.5.1.- | CLD1 [YGR110W] | 22345606
CL (1-16:0, 2-18:1, 3-16:0, 4-18:1) phospholipase (3-position), mitochondrial membrane | H2O + cardiolipin (1-16:0, 2-18:1, 3-16:0, 4-18:1) -> H+ + palmitate + monolysocardiolipin (1-16:0, 2-18:1, 4-18:1) | mitochondrial membrane | 3.5.1.- | CLD1 [YGR110W] | 22345606
CL (1-16:1, 2-18:1, 3-16:0, 4-16:1) phospholipase (3-position), mitochondrial membrane | H2O + cardiolipin (1-16:1, 2-18:1, 3-16:0, 4-16:1) -> H+ + palmitate + monolysocardiolipin (1-16:1, 2-18:1, 4-16:1) | mitochondrial membrane | 3.5.1.- | CLD1 [YGR110W] | 22345606
CL (1-16:1, 2-18:1, 3-18:0, 4-16:1) phospholipase (3-position), mitochondrial membrane | H2O + cardiolipin (1-16:1, 2-18:1, 3-18:0, 4-16:1) -> H+ + stearate + monolysocardiolipin (1-16:1, 2-18:1, 4-16:1) | mitochondrial membrane | 3.5.1.- | CLD1 [YGR110W] | 22345606
CL (1-16:1, 2-18:1, 3-16:0, 4-18:1) phospholipase (3-position), mitochondrial membrane | H2O + cardiolipin (1-16:1, 2-18:1, 3-16:0, 4-18:1) -> H+ + palmitate + monolysocardiolipin (1-16:1, 2-18:1, 4-18:1) | mitochondrial membrane | 3.5.1.- | CLD1 [YGR110W] | 22345606
lysoPC acyltransferase (1-16:0, 2-16:1), mitochondrial membrane | 1-acylglycerophosphocholine (16:0) + palmitoleoyl-CoA(4-) -> phosphatidylcholine (1-16:0, 2-16:1) + coenzyme A | mitochondrial membrane | - | - | -
lysoPC acyltransferase (1-16:0, 2-18:1), mitochondrial membrane | 1-acylglycerophosphocholine (16:0) + oleoyl-CoA -> phosphatidylcholine (1-16:0, 2-18:1) + coenzyme A | mitochondrial membrane | - | - | -
lysoPC acyltransferase (1-16:1, 2-16:1), mitochondrial membrane | 1-acylglycerophosphocholine (16:1) + palmitoleoyl-CoA(4-) -> phosphatidylcholine (1-16:1, 2-16:1) + coenzyme A | mitochondrial membrane | - | - | -
lysoPC acyltransferase (1-16:1, 2-18:1), mitochondrial membrane | 1-acylglycerophosphocholine (16:1) + oleoyl-CoA -> phosphatidylcholine (1-16:1, 2-18:1) + coenzyme A | mitochondrial membrane | - | - | -
lysoPC acyltransferase (1-18:0, 2-16:1), mitochondrial membrane | 1-acylglycerophosphocholine (18:0) + palmitoleoyl-CoA(4-) -> phosphatidylcholine (1-18:0, 2-16:1) + coenzyme A | mitochondrial membrane | - | - | -
lysoPC acyltransferase (1-18:0, 2-18:1), mitochondrial membrane | 1-acylglycerophosphocholine (18:0) + oleoyl-CoA -> phosphatidylcholine (1-18:0, 2-18:1) + coenzyme A | mitochondrial membrane | - | - | -
lysoPC acyltransferase (1-18:1, 2-16:1), mitochondrial membrane | 1-acylglycerophosphocholine (18:1) + palmitoleoyl-CoA(4-) -> phosphatidylcholine (1-18:1, 2-16:1) + coenzyme A | mitochondrial membrane | - | - | -
lysoPC acyltransferase (1-18:1, 2-18:1), mitochondrial membrane | 1-acylglycerophosphocholine (18:1) + oleoyl-CoA -> phosphatidylcholine (1-18:1, 2-18:1) + coenzyme A | mitochondrial membrane | - | - | -
PS phospholipase B (1-16:0, 2-16:1), cell envelope | H2O + phosphatidyl-L-serine (1-16:0, 2-16:1) -> H+ + palmitoleate + 1-acylglycerophosphoserine (16:0) | cell envelope | 3.1.1.5 | PLB2 [YMR006C] or PLB3 [YOL011W] | 22345606
LPS phospholipase B (16:0), cell envelope | H2O + 1-acylglycerophosphoserine (16:0) -> H+ + palmitate + sn-glycero-3-phosphoserine | cell envelope | 3.1.1.5 | PLB2 [YMR006C] or PLB3 [YOL011W] | 22345606
PS phospholipase B (1-16:1, 2-16:1), cell envelope | H2O + phosphatidyl-L-serine (1-16:1, 2-16:1) -> H+ + palmitoleate + 1-acylglycerophosphoserine (16:1) | cell envelope | 3.1.1.5 | PLB2 [YMR006C] or PLB3 [YOL011W] | 22345606
LPS phospholipase B (16:1), cell envelope | H2O + 1-acylglycerophosphoserine (16:1) -> H+ + palmitoleate + sn-glycero-3-phosphoserine | cell envelope | 3.1.1.5 | PLB2 [YMR006C] or PLB3 [YOL011W] | 22345606
PS phospholipase B (1-18:0, 2-16:1), cell envelope | H2O + phosphatidyl-L-serine (1-18:0, 2-16:1) -> H+ + palmitoleate + 1-acylglycerophosphoserine (18:0) | cell envelope | 3.1.1.5 | PLB2 [YMR006C] or PLB3 [YOL011W] | 22345606
LPS phospholipase B (18:0), cell envelope | H2O + 1-acylglycerophosphoserine (18:0) -> H+ + stearate + sn-glycero-3-phosphoserine | cell envelope | 3.1.1.5 | PLB2 [YMR006C] or PLB3 [YOL011W] | 22345606
PS phospholipase B (1-18:1, 2-16:1), cell envelope | H2O + phosphatidyl-L-serine (1-18:1, 2-16:1) -> H+ + palmitoleate + 1-acylglycerophosphoserine (18:1) | cell envelope | 3.1.1.5 | PLB2 [YMR006C] or PLB3 [YOL011W] | 22345606
LPS phospholipase B (18:1), cell envelope | H2O + 1-acylglycerophosphoserine (18:1) -> H+ + oleate + sn-glycero-3-phosphoserine | cell envelope | 3.1.1.5 | PLB2 [YMR006C] or PLB3 [YOL011W] | 22345606
PS phospholipase B (1-16:0, 2-18:1), cell envelope | H2O + phosphatidyl-L-serine (1-16:0, 2-18:1) -> H+ + oleate + 1-acylglycerophosphoserine (16:0) | cell envelope | 3.1.1.5 | PLB2 [YMR006C] or PLB3 [YOL011W] | 22345606
PS phospholipase B (1-16:1, 2-18:1), cell envelope | H2O + phosphatidyl-L-serine (1-16:1, 2-18:1) -> H+ + oleate + 1-acylglycerophosphoserine (16:1) | cell envelope | 3.1.1.5 | PLB2 [YMR006C] or PLB3 [YOL011W] | 22345606
PS phospholipase B (1-18:0, 2-18:1), cell envelope | H2O + phosphatidyl-L-serine (1-18:0, 2-18:1) -> H+ + oleate + 1-acylglycerophosphoserine (18:0) | cell envelope | 3.1.1.5 | PLB2 [YMR006C] or PLB3 [YOL011W] | 22345606
PS phospholipase B (1-18:1, 2-18:1), cell envelope | H2O + phosphatidyl-L-serine (1-18:1, 2-18:1) -> H+ + oleate + 1-acylglycerophosphoserine (18:1) | cell envelope | 3.1.1.5 | PLB2 [YMR006C] or PLB3 [YOL011W] | 22345606
PI phospholipase B (1-16:0, 2-16:1), cell envelope | 1-phosphatidyl-1D-myo-inositol (1-16:0, 2-16:1) + H2O -> H+ + palmitoleate + 1-acylglycerophosphoinositol (16:0) | cell envelope | 3.1.1.5 | PLB3 [YOL011W] | 22345606
LPI phospholipase B (16:0), cell envelope | H2O + 1-acylglycerophosphoinositol (16:0) -> 2 H+ + palmitate + 1-(sn-glycero-3-phospho)-1D-myo-inositol | cell envelope | 3.1.1.5 | PLB3 [YOL011W] | 22345606
PI phospholipase B (1-16:1, 2-16:1), cell envelope | 1-phosphatidyl-1D-myo-inositol (1-16:1, 2-16:1) + H2O -> H+ + palmitoleate + 1-acylglycerophosphoinositol (16:1) | cell envelope | 3.1.1.5 | PLB3 [YOL011W] | 22345606
LPI phospholipase B (16:1), cell envelope | H2O + 1-acylglycerophosphoinositol (16:1) -> 2 H+ + palmitoleate + 1-(sn-glycero-3-phospho)-1D-myo-inositol | cell envelope | 3.1.1.5 | PLB3 [YOL011W] | 22345606
PI phospholipase B (1-18:0, 2-16:1), cell envelope | 1-phosphatidyl-1D-myo-inositol (1-18:0, 2-16:1) + H2O -> H+ + palmitoleate + 1-acylglycerophosphoinositol (18:0) | cell envelope | 3.1.1.5 | PLB3 [YOL011W] | 22345606
LPI phospholipase B (18:0), cell envelope | H2O + 1-acylglycerophosphoinositol (18:0) -> 2 H+ + stearate + 1-(sn-glycero-3-phospho)-1D-myo-inositol | cell envelope | 3.1.1.5 | PLB3 [YOL011W] | 22345606
PI phospholipase B (1-18:1, 2-16:1), cell envelope | 1-phosphatidyl-1D-myo-inositol (1-18:1, 2-16:1) + H2O -> H+ + palmitoleate + 1-acylglycerophosphoinositol (18:1) | cell envelope | 3.1.1.5 | PLB3 [YOL011W] | 22345606
LPI phospholipase B (18:1), cell envelope | H2O + 1-acylglycerophosphoinositol (18:1) -> 2 H+ + oleate + 1-(sn-glycero-3-phospho)-1D-myo-inositol | cell envelope | 3.1.1.5 | PLB3 [YOL011W] | 22345606
PI phospholipase B (1-16:0, 2-18:1), cell envelope | 1-phosphatidyl-1D-myo-inositol (1-16:0, 2-18:1) + H2O -> H+ + oleate + 1-acylglycerophosphoinositol (16:0) | cell envelope | 3.1.1.5 | PLB3 [YOL011W] | 22345606
PI phospholipase B (1-16:1, 2-18:1), cell envelope | 1-phosphatidyl-1D-myo-inositol (1-16:1, 2-18:1) + H2O -> H+ + oleate + 1-acylglycerophosphoinositol (16:1) | cell envelope | 3.1.1.5 | PLB3 [YOL011W] | 22345606
PI phospholipase B (1-18:0, 2-18:1), cell envelope | 1-phosphatidyl-1D-myo-inositol (1-18:0, 2-18:1) + H2O -> H+ + oleate + 1-acylglycerophosphoinositol (18:0) | cell envelope | 3.1.1.5 | PLB3 [YOL011W] | 22345606
PI phospholipase B (1-18:1, 2-18:1), cell envelope | 1-phosphatidyl-1D-myo-inositol (1-18:1, 2-18:1) + H2O -> H+ + oleate + 1-acylglycerophosphoinositol (18:1) | cell envelope | 3.1.1.5 | PLB3 [YOL011W] | 22345606
PG phospholipase C (1-16:0, 2-16:1), mitochondrial membrane | H2O + phosphatidylglycerol (1-16:0, 2-16:1) -> 2 H+ + glycerol 3-phosphate + diglyceride (1-16:0, 2-16:1) | mitochondrial membrane | 3.1.4.- | PGC1 [YPL206C] | 22345606
PG phospholipase C (1-16:1, 2-16:1), mitochondrial membrane | H2O + phosphatidylglycerol (1-16:1, 2-16:1) -> 2 H+ + glycerol 3-phosphate + diglyceride (1-16:1, 2-16:1) | mitochondrial membrane | 3.1.4.- | PGC1 [YPL206C] | 22345606
PG phospholipase C (1-18:0, 2-16:1), mitochondrial membrane | H2O + phosphatidylglycerol (1-18:0, 2-16:1) -> 2 H+ + glycerol 3-phosphate + diglyceride (1-18:0, 2-16:1) | mitochondrial membrane | 3.1.4.- | PGC1 [YPL206C] | 22345606
PG phospholipase C (1-18:1, 2-16:1), mitochondrial membrane | H2O + phosphatidylglycerol (1-18:1, 2-16:1) -> 2 H+ + glycerol 3-phosphate + diglyceride (1-18:1, 2-16:1) | mitochondrial membrane | 3.1.4.- | PGC1 [YPL206C] | 22345606
PG phospholipase C (1-16:0, 2-18:1), mitochondrial membrane | H2O + phosphatidylglycerol (1-16:0, 2-18:1) -> 2 H+ + glycerol 3-phosphate + diglyceride (1-16:0, 2-18:1) | mitochondrial membrane | 3.1.4.- | PGC1 [YPL206C] | 22345606
PG phospholipase C (1-16:1, 2-18:1), mitochondrial membrane | H2O + phosphatidylglycerol (1-16:1, 2-18:1) -> 2 H+ + glycerol 3-phosphate + diglyceride (1-16:1, 2-18:1) | mitochondrial membrane | 3.1.4.- | PGC1 [YPL206C] | 22345606

Genes: CKI1, EKI1, GPD1, GPD2, GDE1, ECT1, AYR1, CDS1, CHO1, PSD1, PSD2, CHO2, OPI3, EPT1, CPT1, CLD1, PLB2, PLB3, PGC1